EMBL GEMs Oceanobacillus jeddahense S5: genome-scale metabolic model of Oceanobacillus jeddahense S5
Built automatically with CarveMe from the RefSeq genome (Machado et al. 2018, PMID 30192979).

The model has 1706 reactions, 1174 metabolites and 982 genes. Metabolites by compartment: cytosol 807, extracellular space 185, periplasm 182.
The model file names no subsystems; reactions are grouped by the subsystem or pathway that their identifiers have in BiGG, VMH, KEGG or MetaCyc, so a group may be only a fragment of its pathway.

Subsystems (reactions, genes):
- Exchange and demand reactions: 185, 0
- Transport, Inner Membrane: 133, 70
- Cell Envelope Biosynthesis: 115, 42
- Glycerophospholipid metabolism: 100, 14
- Nucleotide Salvage Pathway: 97, 52
- Alternate Carbon Metabolism: 96, 112
- Transport: 96, 123
- Cofactor and Prosthetic Group Biosynthesis: 92, 83
- Transport, Outer Membrane Porin: 66, 2
- Transport, extracellular: 57, 50
- Membrane Lipid Metabolism: 50, 22
- Inorganic Ion Transport and Metabolism: 29, 11
- Arginine and proline metabolism: 28, 30
- Glycolysis / Gluconeogenesis: 24, 41
- Murein Recycling: 22, 10
- Amino acids and related molecules: 22, 21
- Reactions with no subsystem: 22, 20
- Methionine Metabolism: 21, 15
- Purine and Pyrimidine Biosynthesis: 20, 22
- Valine, leucine, and isoleucine metabolism: 19, 22
- Tyrosine, Tryptophan, and Phenylalanine Metabolism: 19, 25
- Transport, Outer Membrane: 18, 1
- Oxidative Phosphorylation: 18, 29
- Carbohydrates and related molecules: 15, 12
- Threonine and Lysine Metabolism: 14, 25
- Citric Acid Cycle: 13, 22
- Cysteine Metabolism: 13, 21
- Histidine metabolism: 13, 17
- Pentose phosphate pathway: 12, 23
- Pyruvate metabolism: 11, 13
- Glycine and Serine Metabolism: 11, 17
- Murein Biosynthesis: 10, 6
- Folate Metabolism: 9, 10
- Alanine and Aspartate Metabolism: 8, 12
- 4 hydroxyphenylacetate catabolism: 7, 6
- Aromatic Compounds Degradation, B Ketoadipate pathway: 7, 3
- Nitrogen metabolism: 7, 2
- Valine, leucine and isoleucine degradation: 7, 9
- Nucleotides and nucleic acids: 7, 5
- Lipids: 6, 7
- Lysine metabolism: 6, 4
- Sterol Biosynthesis: 6, 3
- Anaplerotic Reactions: 6, 6
- Vitamins and Cofactor Biosynthesis: 5, 3
- Sulfur metabolism: 5, 2
- Methylglyoxal Metabolism: 5, 11
- Pyrimidine metabolism: 5, 4
- Glutamate metabolism: 5, 7
- Glyoxylate and dicarboxylate metabolism: 5, 6
- Nucleotide Metabolism: 4, 4
- Butanoate metabolism: 4, 6
- NAD Metabolism: 4, 3
- Fatty Acid Degradation: 3, 8
- TCA cycle: 3, 6
- Glycerolipid metabolism: 3, 6
- Purine metabolism: 3, 3
- Starch and sucrose metabolism: 3, 4
- Other Amino Acid Metabolism: 3, 5
- Fatty acid activation: 3, 3
- Fatty Acid Metabolism: 3, 0
- Phosphate and sulfur: 3, 2
- Membrane bioenergetics: 3, 3
- Galactose metabolism: 3, 0
- Glyoxylate Metabolism: 3, 3
- Coenzymes and prosthetic groups: 3, 3
- Glycolysis: 2, 1
- PHAs Metabolism: 2, 1
- Propanoate metabolism: 2, 2
- Nucleotides: 2, 3
- Thiamine metabolism: 2, 1
- Amino Acid Metabolism: 2, 4
- Glycine, serine and threonine metabolism: 2, 5
- Alternate Carbon and Nitrogen source, Amines and Polyamines Metabolism: 2, 2
- Aromatic Compound degradation: 2, 1
- Aromatic Compounds Degradation, Toluene Pathway: 2, 1
- Folate biosynthesis: 2, 2
- Pyrimidine catabolism: 2, 2
- Riboflavin metabolism: 2, 2
- Polyprenyl Metabolism: 2, 0
- Fructose and mannose metabolism: 2, 6
- Energy Metabolism: 2, 0
- Glucan Metabolism: 2, 2
- Glutathione metabolism: 2, 3
- Tyrosine metabolism: 2, 4
- Central Metabolism: 2, 4
- Mannitol Metabolism: 2, 1
- Biomass and maintenance functions: 2, 3
- Glycine, serine, alanine, and threonine metabolism: 2, 1
- Xylan Metabolism: 2, 2
- Ubiquinone and other terpenoid-quinone biosynthesis: 1, 1
- Benzoate degradation: 1, 2
- Urea cycle and metabolism of amino groups: 1, 1
- Carbohydrate Metabolism: 1, 0
- Alternate Carbon, Butanediol Metabolism: 1, 7
- Pyruvate Met: 1, 1
- Purine metabolism (De novo): 1, 2
- Stickland Reaction: 1, 1
- Redox Metabolism: 1, 1
- Ubiquinone Biosynthesis: 1, 0
- Phenylalanine, tyrosine and tryptophan biosynthesis: 1, 2
- beta-Alanine metabolism: 1, 0
- Cellulose Metabolism: 1, 0
- One carbon pool by folate: 1, 2
- Membrane Metabolism: 1, 0
- Terpenoid backbone biosynthesis: 1, 2
- Citrate cycle (TCA cycle): 1, 1
- Channel-type facilitator: 1, 6
- Laminarine Metabolism: 1, 2
- Inositol phosphate metabolism: 1, 1
- 1 2 Propanediol Catabolism: 1, 1
- Inositol Metabolism: 1, 1
- Nicotinate and nicotinamide metabolism: 1, 1
- Other: 1, 0
- Photorespiration/Glyoxylate Degredation: 1, 1
- Respiration: 1, 1
- Calvin cycle/Pentose phosphate pathway: 1, 1
- Vitamin B6 metabolism: 1, 1
- Pyridoxine Metabolism: 1, 1
- Raffinose Metabolism: 1, 1
- Carbon fixation: 1, 0
- Pentose and glucuronate interconversions: 1, 3
- PEP-dependent transporter: 1, 0
- Secondary transporters: 1, 0
- Alanine, aspartate and glutamate metabolism: 1, 1
- Oxidoreduction of electron transfer metabolites: 1, 1
- SUCC transport: 1, 1
- FUM transport: 1, 1
- Cofactor and Prosthetic Group Metabolism: 1, 2
- Tryptophan metabolism: 1, 3

Biomass reaction Biomass reaction: 0.000215957 10-Formyltetrahydrofolate + 0.497466 L-Alanine + 0.000215957 S-Adenosyl-L-methionine + 0.286451 L-Arginine + 0.233442 L-Asparagine + 0.233442 L-Aspartate + 52.4155 ATP + 0.00504062 Calcium + 0.00504062 Chloride + 0.000557809 Coenzyme A + 9.68419e-05 Co2+ + 0.129292 CTP + 0.000686609 Cu2+ + 0.0886878 L-Cysteine + 0.0253397 DATP + 0.0261638 DCTP + 0.0261638 DGTP + 0.0253397 DTTP + 0.000215957 Flavin adenine dinucleotide oxidized + 0.00650293 Fe2+ + 0.00756142 Fe3+ + 0.254849 L-Glutamine + 0.254849 L-Glutamate + 0.59329 Glycine + 0.208303 GTP + 47.0666 H2O + 0.0917461 L-Histidine + 0.281354 L-Isoleucine + 0.189029 Potassium + 0.436303 L-Leucine + 0.332324 L-Lysine + 0.148832 L-Methionine + 0.00840103 Magnesium + 0.000215957 5,10-Methylenetetrahydrofolate + 0.000669178 Mn2+ + 9.68419e-05 Menaquinol 8 + 0.00177318 Nicotinamide adenine dinucleotide + 0.000432883 Nicotinamide adenine dinucleotide phosphate + 0.179414 L-Phenylalanine + 0.214074 L-Proline + 0.000215957 Pyridoxal 5'-phosphate + 0.000215957 Riboflavin + 0.208977 L-Serine + 0.004201 Sulfate + 0.000215957 5,6,7,8-Tetrahydrofolate + 0.000215957 Thiamine diphosphate + 0.245675 L-Threonine + 0.0550478 L-Tryptophan + 0.133541 L-Tyrosine + 0.0968419 Undecaprenyl-diphospho-N-acetylmuramoyl-(N-acetylglucosamine)-L-ala-D-glu-meso-2,6-diaminopimeloyl-D-ala-D-ala + 0.139553 UTP + 0.409798 L-Valine + 0.000330231 Zinc => 52.2462 ADP + 52.2462 H+ + 52.242 Phosphate + 0.749462 Diphosphate